One subsystem of Path2Models BMID000000140300, a genome-scale metabolic model of Streptococcus pneumoniae (strain 670-6B): 1 reaction.
The model assigns no subsystems; reactions are grouped by the KEGG pathway of their KEGG reaction, so a group may be only a fragment of its pathway. Arrows are two-way because the pipeline did not curate directions.

1. R04999
   H2O + coumarin <-> H(+) + cis-2-coumarate  (intracellular)

Subsystem: Phenylpropanoid biosynthesis